Glycolysis / Gluconeogenesis in Alistipes putredinis DSM 17216
Subsystem of Alistipes putredinis DSM 17216 (cgj-tang/MAMBO_MCMC_run), a genome-scale metabolic model of Alistipes putredinis DSM 17216. It holds 18 reactions and 19 genes.
The model file names no subsystems; reactions are grouped by the subsystem or pathway that their identifiers have in BiGG, VMH, KEGG or MetaCyc, so a group may be only a fragment of its pathway.

reaction | equation | compartment | EC | gene rule | PMID
ENO: enolase | D-Glycerate 2-phosphate <=> H2O + Phosphoenolpyruvate | cytosol | 4.2.1.11 | g.1522.peg.170 [g109] | -
PYK: pyruvate kinase | ADP + H+ + Phosphoenolpyruvate => ATP + pyruvate | cytosol | 3.4.2.1 | g.1522.peg.674 [g258] | -
GALM1r: aldose 1-epimerase (glucose), reversible | beta D-glucose <=> D-glucose | cytosol | 5.1.3.3 | g.1522.peg.866 [g128] | -
HEX1: hexokinase (D-glucose:ATP) | ATP + D-glucose => ADP + D-Glucose 6-phosphate + H+ | cytosol | 1.1.1.35 | g.1522.peg.2193 [g157] | -
PGI: glucose-6-phosphate isomerase | D-Glucose 6-phosphate <=> D-Fructose 6-phosphate | cytosol | 5.3.1.9 | g.1522.peg.1038 [g127] | -
G6PI3: beta-D-Glucose 6-phosphate ketol-isomerase | beta-D-glucose 6-phosphate <=> D-Fructose 6-phosphate | cytosol | 5.3.1.9 | g.1522.peg.1038 [g127] | -
PFK: phosphofructokinase | ATP + D-Fructose 6-phosphate => ADP + D-Fructose 1,6-bisphosphate + H+ | cytosol | 2.7.1.11 | g.1522.peg.1976 [g227] | -
FBA: fructose-bisphosphate aldolase | D-Fructose 1,6-bisphosphate <=> Dihydroxyacetone phosphate + Glyceraldehyde 3-phosphate | cytosol | 4.1.2.13 | g.1522.peg.564 [g110] | -
TPI: triose-phosphate isomerase | Dihydroxyacetone phosphate <=> Glyceraldehyde 3-phosphate | cytosol | 5.3.1.1 | g.1522.peg.213 [g289] | -
GAPD: glyceraldehyde-3-phosphate dehydrogenase | Glyceraldehyde 3-phosphate + NAD+ + phosphate <=> 3-Phospho-D-glyceroyl phosphate + H+ + NADH | cytosol | 1.2.1.12 | g.1522.peg.1424 [g108] | -
PGK: phosphoglycerate kinase | 3-Phospho-D-glycerate + ATP <=> 3-Phospho-D-glyceroyl phosphate + ADP | cytosol | 2.7.2.3 | g.1522.peg.1106 [g232] | -
FBP: fructose-bisphosphatase | D-Fructose 1,6-bisphosphate + H2O => D-Fructose 6-phosphate + phosphate | cytosol | 3.1.3.11 | g.1522.peg.1335 [g111] | -
PFK(ppi): Pyrophosphate--fructose 6-phosphate 1-phosphotransferase, beta subunit (EC 2.7.1.90) | D-Fructose 6-phosphate + Diphosphate => D-Fructose 1,6-bisphosphate + H+ + phosphate | cytosol | - | g.1522.peg.1710 [g228] | -
GCCc: glycine-cleavage complex | Dihydrolipolprotein + NAD+ => H+ + Lipoylprotein + NADH | cytosol | 1.8.1.4 | g.1522.peg.430 [g133] or (g.1522.peg.2135 [g131] and Unknown [g18] and Unknown [g18]) or (g.1522.peg.2135 [g131] and g.1522.peg.583 [g130]) | -
HEXb: ATPD-glucose 6-phosphotransferase | ATP + beta D-glucose => ADP + beta-D-glucose 6-phosphate + H+ | cytosol | 2.7.1.1 | g.1522.peg.2193 [g157] | -
PGMT2: phosphoglucomutase | beta D-Glucose 1-phosphate <=> beta-D-glucose 6-phosphate | cytosol | 5.4.2.2 | g.1522.peg.514 [g238] | -
PDHc: pyruvate dehydrogenase (dihydrolipoamide dehydrogenase) | dihydrolipoamide + NAD+ => H+ + lipoamide + NADH | cytosol | 1.8.1.4 | g.1522.peg.430 [g133] or g.1522.peg.430 [g133] | -
PGM: phosphoglycerate mutase | D-Glycerate 2-phosphate <=> 3-Phospho-D-glycerate | cytosol | 5.4.2.1 | g.1522.peg.1333 [g235] or g.1522.peg.2275 [g236] | -